# Mismatch repair - Brucella melitensis M5-90
KEGG pathway bmg03430
Organism: Brucella melitensis M5-90 (Prokaryotes > Bacteria > Alphaproteobacteria > Brucella)
Derived from the reference map by orthology, which does not show that the pathway is active here.
Class: Genetic Information Processing > Replication and repair

Genes
- BM590_A0152: DNA mismatch repair protein MutS [K03555]
- mutL (BM590_B0212): DNA mismatch repair protein [K03572]
- BM590_A1414: ATP-dependent DNA helicase pcrA [K03657; EC 5.6.2.4]
- xseA (BM590_B0726): exodeoxyribonuclease VII large subunit [K03601; EC 3.1.11.6]
- BM590_A0451: exodeoxyribonuclease VII, small subunit [K03602; EC 3.1.11.6]
- BM590_A1273: single-stranded-DNA-specific exonuclease RecJ [K07462; EC 3.1.-.-]
- BM590_A1102: single-strand binding protein [K03111]
- BM590_A0833: DNA polymerase III, alpha subunit [K02337; EC 2.7.7.7]
- BM590_A0002: DNA polymerase III, beta subunit [K02338; EC 2.7.7.7]
- BM590_A0034: DNA polymerase III, subunits gamma and tau [K02343; EC 2.7.7.7]
- BM590_A2040: DNA polymerase III, delta subunit [K02340; EC 2.7.7.7]
- BM590_A0995: DNA polymerase III, delta' subunit [K02341; EC 2.7.7.7]
- BM590_A2055: DNA polymerase III, epsilon subunit [K02342; EC 2.7.7.7]
- BM590_B0595: DNA polymerase III, epsilon subunit [K02342; EC 2.7.7.7]
- BM590_B0982: DNA polymerase III subunit epsilon [K02342; EC 2.7.7.7]
- BM590_A0704: DNA polymerase III chi subunit HolC [K02339; EC 2.7.7.7]
- BM590_A1421: DNA ligase, NAD-dependent [K01972; EC 6.5.1.2]
